Reactions with no subsystem in Petrotoga mobilis SJ95 (part 2 of 2)
Subsystem of KBase model GCF_000018605.1, a genome-scale metabolic model of Petrotoga mobilis SJ95. It holds 199 reactions and 158 genes.

95. 4-methyl-3-oxo-hexanoyl-ACP:NADP+ oxidoreductase (rxn05360_c0), EC 1.1.1.0
   NADPH + H+ + 4-methyl-3-oxo-hexanoyl-ACP <=> NADP + 4-methyl-3-hydroxy-hexanoyl-ACP  (cytosol)
   Genes: PMOB_RS03770 and PMOB_RS05340 and PMOB_RS02655

96. 4-methyl-3-hydroxy-hexanoyl-ACP hydro-lyase (rxn05361_c0), EC 4.2.1.0
   4-methyl-3-hydroxy-hexanoyl-ACP => H2O + 4-methyl-trans-hex-2-enoyl-ACP  (cytosol)

97. 4-methyl-trans-hex-2-enoyl-ACP:NADP+ oxidoreductase (A-specific) (rxn05362_c0), EC 1.3.1.0
   NADPH + H+ + 4-methyl-trans-hex-2-enoyl-ACP => NADP + 4-methyl-hexanoyl-ACP  (cytosol)

98. 4-methyl-hexanoyl-ACP:malonyl-[acyl-carrier-protein] C-acyltransferase (decarboxylating) (rxn05363_c0), EC 2.3.1.0
   Malonyl-acyl-carrierprotein- + 4-methyl-hexanoyl-ACP => CO2 + ACP + 6-methyl-3-oxo-octanoyl-ACP  (cytosol)
   Genes: PMOB_RS02660 and PMOB_RS05365

99. 6-methyl-3-oxo-octanoyl-ACP:NADP+ oxidoreductase (rxn05364_c0), EC 1.1.1.0
   NADPH + H+ + 6-methyl-3-oxo-octanoyl-ACP <=> NADP + 6-methyl-3-hydroxy-octanoyl-ACP  (cytosol)
   Genes: PMOB_RS03770 and PMOB_RS05340 and PMOB_RS02655

100. 6-methyl-3-hydroxy-octanoyl-ACP hydro-lyase (rxn05365_c0), EC 4.2.1.0
   6-methyl-3-hydroxy-octanoyl-ACP => H2O + 6-methyl-trans-oct-2-enoyl-ACP  (cytosol)

101. 6-methyl-trans-oct-2-enoyl-ACP:NADP+ oxidoreductase (A-specific) (rxn05366_c0), EC 1.3.1.0
   NADPH + H+ + 6-methyl-trans-oct-2-enoyl-ACP => NADP + 6-methyl-octanoyl-ACP  (cytosol)

102. 6-methyl-octanoyl-ACP:malonyl-[acyl-carrier-protein] C-acyltransferase (decarboxylating) (rxn05367_c0), EC 2.3.1.0
   Malonyl-acyl-carrierprotein- + 6-methyl-octanoyl-ACP => CO2 + ACP + 8-methyl-3-oxo-decanoyl-ACP  (cytosol)
   Genes: PMOB_RS02660 and PMOB_RS05365

103. 8-methyl-3-oxo-decanoyl-ACP:NADP+ oxidoreductase (rxn05368_c0), EC 1.1.1.0
   NADPH + H+ + 8-methyl-3-oxo-decanoyl-ACP <=> NADP + 8-methyl-3-hydroxy-decanoyl-ACP  (cytosol)
   Genes: PMOB_RS03770 and PMOB_RS05340 and PMOB_RS02655

104. 8-methyl-3-hydroxy-decanoyl-ACP hydro-lyase (rxn05369_c0), EC 4.2.1.0
   8-methyl-3-hydroxy-decanoyl-ACP => H2O + 8-methyl-trans-dec-2-enoyl-ACP  (cytosol)

105. 8-methyl-trans-dec-2-enoyl-ACP:NAD+ oxidoreductase (A-specific) (rxn05435_c0), EC 1.3.1.0
   NADH + H+ + 8-methyl-trans-dec-2-enoyl-ACP => NAD + 8-methyl-decanoyl-ACP  (cytosol)

106. 8-methyl-decanoyl-ACP:malonyl-[acyl-carrier-protein] C-acyltransferase (decarboxylating) (rxn05371_c0), EC 2.3.1.0
   Malonyl-acyl-carrierprotein- + 8-methyl-decanoyl-ACP => CO2 + ACP + 10-methyl-3-oxo-dodecanoyl-ACP  (cytosol)
   Genes: PMOB_RS02660 and PMOB_RS05365

107. 10-methyl-3-oxo-dodecanoyl-ACP:NADP+ oxidoreductase (rxn05372_c0), EC 1.1.1.0
   NADPH + H+ + 10-methyl-3-oxo-dodecanoyl-ACP <=> NADP + 10-methyl-3-hydroxy-dodecanoyl-ACP  (cytosol)
   Genes: PMOB_RS03770 and PMOB_RS05340 and PMOB_RS02655

108. 10-methyl-3-hydroxy-dodecanoyl-ACP hydro-lyase (rxn05373_c0), EC 4.2.1.0
   10-methyl-3-hydroxy-dodecanoyl-ACP => H2O + 10-methyl-trans-dodec-2-enoyl-ACP  (cytosol)

109. 10-methyl-trans-dodec-2-enoyl-ACP:NADP+ oxidoreductase (A-specific) (rxn05374_c0), EC 1.3.1.0
   NADPH + H+ + 10-methyl-trans-dodec-2-enoyl-ACP => NADP + 10-methyl-dodecanoyl-ACP  (cytosol)

110. 10-methyl-dodecanoyl-ACP:malonyl-[acyl-carrier-protein] C-acyltransferase (decarboxylating) (rxn05375_c0), EC 2.3.1.0
   Malonyl-acyl-carrierprotein- + 10-methyl-dodecanoyl-ACP => CO2 + ACP + 12-methyl-3-oxo-tetra-decanoyl-ACP  (cytosol)
   Genes: PMOB_RS02660 and PMOB_RS05365

111. 12-methyl-3-oxo-tetra-decanoyl-ACP:NADP+ oxidoreductase (rxn05376_c0), EC 1.1.1.0
   NADPH + H+ + 12-methyl-3-oxo-tetra-decanoyl-ACP <=> NADP + 12-methyl-3-hydroxy-tetra-decanoyl-ACP  (cytosol)
   Genes: PMOB_RS03770 and PMOB_RS05340 and PMOB_RS02655

112. 12-methyl-3-hydroxy-tetra-decanoyl-ACP hydro-lyase (rxn05377_c0), EC 4.2.1.0
   12-methyl-3-hydroxy-tetra-decanoyl-ACP => H2O + 12-methyl-trans-tetra-dec-2-enoyl-ACP  (cytosol)

113. 12-methyl-trans-tetra-dec-2-enoyl-ACP:NAD+ oxidoreductase (A-specific) (rxn05437_c0), EC 1.3.1.0
   NADH + H+ + 12-methyl-trans-tetra-dec-2-enoyl-ACP => NAD + 12-methyl-tetra-decanoyl-ACP  (cytosol)

114. 12-methyl-tetra-decanoyl-ACP:malonyl-[acyl-carrier-protein] C-acyltransferase (decarboxylating) (rxn05379_c0), EC 2.3.1.0
   Malonyl-acyl-carrierprotein- + 12-methyl-tetra-decanoyl-ACP => CO2 + ACP + 14-methyl-3-oxo-hexa-decanoyl-ACP  (cytosol)
   Genes: PMOB_RS02660 and PMOB_RS05365

115. 14-methyl-3-oxo-hexa-decanoyl-ACP:NADP+ oxidoreductase (rxn05380_c0), EC 1.1.1.0
   NADPH + H+ + 14-methyl-3-oxo-hexa-decanoyl-ACP <=> NADP + 14-methyl-3-hydroxy-hexa-decanoyl-ACP  (cytosol)
   Genes: PMOB_RS03770 and PMOB_RS05340 and PMOB_RS02655

116. 14-methyl-3-hydroxy-hexa-decanoyl-ACP hydro-lyase (rxn05381_c0), EC 4.2.1.0
   14-methyl-3-hydroxy-hexa-decanoyl-ACP => H2O + 14-methyl-trans-hexa-dec-2-enoyl-ACP  (cytosol)

117. 14-methyl-trans-hexa-dec-2-enoyl-ACP:NADP+ oxidoreductase (A-specific) (rxn05382_c0), EC 1.3.1.0
   NADPH + H+ + 14-methyl-trans-hexa-dec-2-enoyl-ACP => NADP + 14-methyl-hexa-decanoyl-ACP  (cytosol)

118. DNA replication (rxn13783_c0)
   => DNA replication  (cytosol)
   Genes: PMOB_RS06550 and PMOB_RS07250 and PMOB_RS00005 and PMOB_RS09825 and PMOB_RS00910 and PMOB_RS10220 and PMOB_RS06920 and PMOB_RS10340 and PMOB_RS06025 and PMOB_RS05155 and PMOB_RS10140 and PMOB_RS06350 and PMOB_RS08440 and PMOB_RS10360 and PMOB_RS07335 and PMOB_RS03810

119. aminopeptidase (rxn12637_c0), EC 3.4.13.18
   H2O + gly-asp-L <=> Glycine + L-Aspartate  (cytosol)
   Genes: PMOB_RS03965 or PMOB_RS02050 or PMOB_RS04975

120. Gly-Phe aminopeptidase (rxn12846_c0), EC 3.4.11.2
   H2O + Gly-Phe <=> Glycine + L-Phenylalanine  (cytosol)
   Genes: PMOB_RS03965 or PMOB_RS02050 or PMOB_RS04975

121. aminopeptidase (rxn12641_c0), EC 3.4.13.18
   H2O + L-alanylglycine <=> Glycine + L-Alanine  (cytosol)
   Genes: PMOB_RS03965 or PMOB_RS02050 or PMOB_RS04975

122. Gly-Try aminopeptidase (rxn12847_c0), EC 3.4.11.2
   H2O + Gly-Tyr <=> Glycine + L-Tyrosine  (cytosol)
   Genes: PMOB_RS03965 or PMOB_RS02050 or PMOB_RS04975

123. aminopeptidase (rxn12646_c0), EC 3.4.13.18
   H2O + Gly-Gln <=> Glycine + L-Glutamine  (cytosol)
   Genes: PMOB_RS03965 or PMOB_RS02050 or PMOB_RS04975

124. Gly-Cys aminopeptidase (rxn12844_c0), EC 3.4.11.2
   H2O + Gly-Cys <=> Glycine + L-Cysteine  (cytosol)
   Genes: PMOB_RS03965 or PMOB_RS02050 or PMOB_RS04975

125. methionyl aminopeptidase (rxn12634_c0)
   H2O + gly-glu-L <=> L-Glutamate + Glycine  (cytosol)
   Genes: PMOB_RS03965 or PMOB_RS02050 or PMOB_RS04975

126. 10-Formyltetrahydrofolate:L-glutamate ligase (ADP-forming) (rxn01210_c0), EC 6.3.2.12, 6.3.2.17
   ATP + L-Glutamate + 10-Formyltetrahydrofolate => ADP + Phosphate + H+ + 10-Formyl-THF-L-glutamate  (cytosol)
   Genes: PMOB_RS07480

127. methionyl aminopeptidase (rxn12640_c0)
   H2O + ala-L-glu-L <=> L-Glutamate + L-Alanine  (cytosol)
   Genes: PMOB_RS03965 or PMOB_RS02050 or PMOB_RS04975

128. 4-Hydroxy-L-glutamate:2-oxoglutarate aminotransferase (rxn02339_c0), EC 2.6.1.23
   2-Oxoglutarate + 4-Hydroxy-L-glutamate <=> L-Glutamate + 4-Hydroxy-2-oxoglutarate  (cytosol)
   Genes: PMOB_RS09335 and PMOB_RS01610

129. gamma-glutamyltranspeptidase family protein (rxn02792_c0), EC 2.3.2.2
   L-Glutamate + H+ + L-3-Cyanoalanine => H2O + CO2 + gamma-Glutamyl-3-aminopropiononitrile  (cytosol)
   Genes: PMOB_RS04790

130. methionyl aminopeptidase (rxn12644_c0)
   H2O + ala-L-Thr-L <=> L-Alanine + L-Threonine  (cytosol)
   Genes: PMOB_RS03965 or PMOB_RS02050 or PMOB_RS04975

131. aminopeptidase (rxn12639_c0), EC 3.4.13.18
   H2O + Ala-Gln <=> L-Alanine + L-Glutamine  (cytosol)
   Genes: PMOB_RS03965 or PMOB_RS02050 or PMOB_RS04975

132. aminopeptidase (rxn12633_c0), EC 3.4.13.18
   H2O + ala-L-asp-L <=> L-Alanine + L-Aspartate  (cytosol)
   Genes: PMOB_RS03965 or PMOB_RS02050 or PMOB_RS04975

133. aminopeptidase (rxn12642_c0), EC 3.4.13.18
   H2O + Ala-His <=> L-Alanine + L-Histidine  (cytosol)
   Genes: PMOB_RS03965 or PMOB_RS02050 or PMOB_RS04975

134. methionyl aminopeptidase (rxn12636_c0)
   H2O + H+ + met-L-ala-L <=> L-Alanine + L-Methionine  (cytosol)
   Genes: PMOB_RS03965 or PMOB_RS02050 or PMOB_RS04975

135. aminopeptidase (rxn12635_c0), EC 3.4.13.18
   H2O + Gly-Met <=> Glycine + L-Methionine  (cytosol)
   Genes: PMOB_RS03965 or PMOB_RS02050 or PMOB_RS04975

136. Gly-Leu aminopeptidase (rxn12845_c0), EC 3.4.11.2
   H2O + Gly-Leu <=> Glycine + L-Leucine  (cytosol)
   Genes: PMOB_RS03965 or PMOB_RS02050 or PMOB_RS04975

137. methionyl aminopeptidase (rxn12645_c0)
   H2O + gly-asn-L <=> Glycine + L-Asparagine  (cytosol)
   Genes: PMOB_RS03965 or PMOB_RS02050 or PMOB_RS04975

138. 4-methyl-pentanoyl-ACP:malonyl-[acyl-carrier-protein] C-acyltransferase (decarboxylating) (rxn05413_c0), EC 2.3.1.0
   Malonyl-acyl-carrierprotein- + 4-methyl-pentanoyl-ACP => CO2 + ACP + 6-methyl-3-oxo-heptanoyl-ACP  (cytosol)
   Genes: PMOB_RS02660 and PMOB_RS05365

139. 6-methyl-3-oxo-heptanoyl-ACP:NADP+ oxidoreductase (rxn05414_c0), EC 1.1.1.0
   NADPH + H+ + 6-methyl-3-oxo-heptanoyl-ACP <=> NADP + 6-methyl-3-hydroxy-heptanoyl-ACP  (cytosol)
   Genes: PMOB_RS03770 and PMOB_RS05340 and PMOB_RS02655

140. NAD kinase (dTTP) (rxn10060_c0), EC 2.7.1.23
   NAD + TTP <=> NADP + H+ + dTDP  (cytosol)
   Genes: PMOB_RS06940

141. palmitoyl-lipoteichoic acid synthesis (n=24), linked, N-acetylglucosamine substituted (rxn10307_c0), EC 2.7.8.-
   24 UDP-N-acetylglucosamine + Palmitoyllipoteichoic acid (n=24), linked, unsubstituted <=> 24 UDP + Palmitoyllipoteichoic acid (n=24), linked, N-acetyl-D-glucosamine  (cytosol)
   Genes: PMOB_RS08545

142. methionyl aminopeptidase (rxn12638_c0)
   H2O + gly-pro-L => Glycine + L-Proline  (cytosol)
   Genes: PMOB_RS03965 or PMOB_RS02050 or PMOB_RS04975

143. 6-methyl-heptanoyl-ACP:malonyl-[acyl-carrier-protein] C-acyltransferase (decarboxylating) (rxn05417_c0), EC 2.3.1.0
   Malonyl-acyl-carrierprotein- + 6-methyl-heptanoyl-ACP => CO2 + ACP + 8-methyl-3-oxo-nonanoyl-ACP  (cytosol)
   Genes: PMOB_RS02660 and PMOB_RS05365

144. 8-methyl-3-oxo-nonanoyl-ACP:NADP+ oxidoreductase (rxn05418_c0), EC 1.1.1.0
   NADPH + H+ + 8-methyl-3-oxo-nonanoyl-ACP <=> NADP + 8-methyl-3-hydroxy-nonanoyl-ACP  (cytosol)
   Genes: PMOB_RS03770 and PMOB_RS05340 and PMOB_RS02655

145. pyruvate ferredoxin oxidoreductase (rxn05938_c0), EC 1.2.7.1
   CO2 + Acetyl-CoA + H+ + Reducedferredoxin <=> CoA + Pyruvate + Oxidizedferredoxin  (cytosol)
   Genes: PMOB_RS03040 or PMOB_RS03025 or PMOB_RS03030 or PMOB_RS03035

146. 2-Acetolactate pyruvate-lyase (carboxylating) (rxn02185_c0), EC 2.2.1.6
   TPP + ALCTT <=> Pyruvate + 2-Hydroxyethyl-ThPP  (cytosol)
   Genes: PMOB_RS08185 and PMOB_RS08180

147. (S)-2-Aceto-2-hydroxybutanoate pyruvate-lyase (carboxylating) (rxn03194_c0), EC 2.2.1.6
   2-Oxobutyrate + 2-Hydroxyethyl-ThPP <=> TPP + 2-Aceto-2-hydroxybutanoate  (cytosol)
   Genes: PMOB_RS08185 and PMOB_RS08180

148. anteisopentadecanoyl-lipoteichoic acid synthesis (n=24), linked, N-acetylglucosamine substituted (rxn10314_c0), EC 2.7.8.-
   24 UDP-N-acetylglucosamine + Anteisopentadecanoyllipoteichoic acid (n=24), linked, unsubstituted <=> 24 UDP + Anteisopentadecanoyllipoteichoic acid (n=24), linked, N-acetyl-D-glucosamine  (cytosol)
   Genes: PMOB_RS08545

149. NCAIR synthetase and NCAIR mutase (rxn05229_c0)
   ATP + H2CO3 + AIR => ADP + Phosphate + H+ + 5'-Phosphoribosyl-4-carboxy-5-aminoimidazole  (cytosol)
   Genes: PMOB_RS10050

150. Acetyl-CoA:carbon-dioxide ligase (ADP-forming) (rxn06673_c0), EC 6.4.1.2
   Acetyl-CoA + Carboxybiotin-carboxyl-carrier protein => Malonyl-CoA + Holo-[carboxylase]  (cytosol)
   Genes: PMOB_RS02855

151. guanylate kinase (GMP:dATP) (rxn09562_c0)
   H+ + dATP + GMP <=> GDP + dADP  (cytosol)
   Genes: PMOB_RS00500

152. RNA transcription (rxn13784_c0)
   => RNA transcription  (cytosol)
   Genes: PMOB_RS03175 and PMOB_RS01825 and PMOB_RS10010 and PMOB_RS03370 and PMOB_RS03145 and PMOB_RS01830 and PMOB_RS04110 and PMOB_RS01665 and PMOB_RS03935 and PMOB_RS08710 and PMOB_RS02715

153. alpha-N-arabinofuranosidase (rxn09988_c0), EC 3.2.1.55
   2 H2O + Arabinan => 3 L-Arabinose  (cytosol)
   Genes: PMOB_RS01195

154. aminopeptidase (rxn12643_c0), EC 3.4.13.18
   H2O + Ala-Leu => L-Alanine + L-Leucine  (cytosol)
   Genes: PMOB_RS03965 or PMOB_RS02050 or PMOB_RS04975

155. Protein biosynthesis (rxn13782_c0)
   => Protein biosynthesis  (cytosol)
   Genes: PMOB_RS01070 and PMOB_RS09405 and PMOB_RS00510 and PMOB_RS09400 and PMOB_RS01845 and PMOB_RS03670 and PMOB_RS03940 and PMOB_RS05625 and PMOB_RS04005 and PMOB_RS08325 and PMOB_RS04075 and PMOB_RS04100 and PMOB_RS04140 and PMOB_RS04015 and PMOB_RS03945 and PMOB_RS06960 and PMOB_RS04520 and PMOB_RS04060 and PMOB_RS08505 and PMOB_RS02895 and PMOB_RS04025 and PMOB_RS09500 and PMOB_RS06355 and PMOB_RS04065 and PMOB_RS03675 and PMOB_RS01650 and PMOB_RS03085 and PMOB_RS04130 and PMOB_RS04070 and PMOB_RS01085 and PMOB_RS04080 and PMOB_RS00815 and PMOB_RS07485 and PMOB_RS02880 and PMOB_RS04035 and PMOB_RS04150 and PMOB_RS01835 and PMOB_RS09270 and PMOB_RS09480 and PMOB_RS01775 and PMOB_RS04000 and PMOB_RS04050 and PMOB_RS01675 and PMOB_RS08350 and PMOB_RS01075 and PMOB_RS04095 and PMOB_RS04020 and PMOB_RS00250 and PMOB_RS04040 and PMOB_RS04125 and PMOB_RS04315 and PMOB_RS03980 and PMOB_RS01840 and PMOB_RS03230 and PMOB_RS09415 and PMOB_RS03995 and PMOB_RS09260 and PMOB_RS08530 and PMOB_RS01815 and PMOB_RS01090 and PMOB_RS05620 and PMOB_RS03985 and PMOB_RS02890 and PMOB_RS00290 and PMOB_RS03955 and PMOB_RS03950 and PMOB_RS03630 and PMOB_RS04030 and PMOB_RS03930 and PMOB_RS04055 and PMOB_RS04010 and PMOB_RS03140 and PMOB_RS07095 and PMOB_RS01865 and PMOB_RS03990 and PMOB_RS04045 and PMOB_RS02930

156. 12-methyl-tridecanoyl-ACP:malonyl-[acyl-carrier-protein] C-acyltransferase (decarboxylating) (rxn05429_c0), EC 2.3.1.0
   Malonyl-acyl-carrierprotein- + 12-methyl-tridecanoyl-ACP => CO2 + ACP + 14-methyl-3-oxo-pentadecanoyl-ACP  (cytosol)
   Genes: PMOB_RS02660 and PMOB_RS05365

157. 14-methyl-3-oxo-pentadecanoyl-ACP:NADP+ oxidoreductase (rxn05430_c0), EC 1.1.1.0
   NADPH + H+ + 14-methyl-3-oxo-pentadecanoyl-ACP <=> NADP + 14-methyl-3-hydroxy-pentadecanoyl-ACP  (cytosol)
   Genes: PMOB_RS03770 and PMOB_RS05340 and PMOB_RS02655

158. teichuronic acid (n=45), unlinked, GalNAc-GlcA repeated (rxn09996_c0)
   45 UDPglucuronate + 45 UDP-N-acetyl-D-galactosamine <=> 45 UDP + 45 UMP + teichuronic acid (GlcA + GalNac, 45 repeating unit)  (cytosol)
   Genes: PMOB_RS06690

159. 2-Acetolactate methylmutase (rxn02187_c0), EC 5.4.99.3
   ALCTT <=> 2-Oxo-3-hydroxyisovalerate  (cytosol)
   Genes: PMOB_RS08175

160. 3-Oxooctodecanoyl-ACP:malonyl-[acyl-carrier-protein] C-acyltransferase (decarboxylating) (rxn05460_c0), EC 2.3.1.0
   hexadecanoyl-acp + Malonyl-acyl-carrierprotein- => CO2 + ACP + 3-Oxooctodecanoyl-ACP  (cytosol)
   Genes: PMOB_RS02660 and PMOB_RS05365

161. 3-Hydroxyoctodecanoyl-ACP:NADP+ oxidoreductase (rxn05461_c0), EC 1.1.1.0
   NADPH + H+ + 3-Oxooctodecanoyl-ACP <=> NADP + 3-Hydroxyoctodecanoyl-ACP  (cytosol)
   Genes: PMOB_RS03770 and PMOB_RS05340 and PMOB_RS02655

162. isopentadecanoyl-lipoteichoic acid synthesis (n=24), linked, N-acetylglucosamine substituted (rxn10313_c0), EC 2.7.8.-
   24 UDP-N-acetylglucosamine + Isopentadecanoyllipoteichoic acid (n=24), linked, unsubstituted <=> 24 UDP + Isopentadecanoyllipoteichoic acid (n=24), linked, N-acetyl-D-glucosamine  (cytosol)
   Genes: PMOB_RS08545

163. rxn04132 (rxn04132_c0)
   H2O + 5-Hydroxyisourate => CO2 + H+ + (R)-Allantoin  (cytosol)

164. D-mannose-6-phosphate aldose-ketose-isomerase (rxn00559_c0), EC 5.3.1.8
   D-mannose-6-phosphate <=> D-fructose-6-phosphate  (cytosol)
   Genes: PMOB_RS02350

165. ATP:D-fructose 6-phosphotransferase (rxn00547_c0), EC 2.7.1.1, 2.7.1.4
   ATP + D-Fructose <=> ADP + H+ + D-fructose-6-phosphate  (cytosol)
   Genes: PMOB_RS00125 and PMOB_RS05935

166. D-glucose-6-phosphate aldose-ketose-isomerase (rxn00558_c0), EC 5.3.1.9
   D-glucose-6-phosphate <=> D-fructose-6-phosphate  (cytosol)
   Genes: PMOB_RS05490

167. isoheptadecanoyl-lipoteichoic acid synthesis (n=24), linked, N-acetylglucosamine substituted (rxn10310_c0), EC 2.7.8.-
   24 UDP-N-acetylglucosamine + Isoheptadecanoyllipoteichoic acid (n=24), linked, unsubstituted <=> 24 UDP + Isoheptadecanoyllipoteichoic acid (n=24), linked, N-acetyl-D-glucosamine  (cytosol)
   Genes: PMOB_RS08545

168. beta-glucosidase (methyl-alpha-D-glucoside) (rxn09978_c0), EC 3.2.1.21
   H2O + alpha-Methyl-D-glucoside <=> D-Glucose + Methanol  (cytosol)
   Genes: PMOB_RS02540

169. D-glucose aldose-ketose-isomerase (rxn00223_c0), EC 5.3.1.5
   D-Glucose <=> D-Fructose  (cytosol)
   Genes: PMOB_RS01165

170. beta-glucosidase (rxn09979_c0), EC 3.2.1.21
   H2O + beta-Methylglucoside <=> D-Glucose + Methanol  (cytosol)
   Genes: PMOB_RS02540

171. Glycerone phosphate phosphohydrolase (alkaline optimum) (rxn00743_c0), EC 3.1.3.1, 3.1.3.2
   H2O + Glycerone-phosphate => Phosphate + Glycerone  (cytosol)
   Genes: PMOB_RS00995 and PMOB_RS06435

172. glycerol-3-phosphate: acyl-coa acyltransferase (16:0) (rxn10202_c0), EC 2.3.1.15
   H+ + Glycerol-3-phosphate + Palmitoyl-CoA => CoA + 1-hexadecanoyl-sn-glycerol 3-phosphate  (cytosol)
   Genes: PMOB_RS09485 and PMOB_RS04405 and PMOB_RS08300

173. palmitoyl-1-acylglycerol-3-phosphate O-acyltransferase (rxn10211_c0), EC 2.3.1.51
   Palmitoyl-CoA + 1-hexadecanoyl-sn-glycerol 3-phosphate => CoA + 1,2-dihexadecanoyl-sn-glycerol 3-phosphate  (cytosol)
   Genes: PMOB_RS00960

174. stearoyl-lipoteichoic acid synthesis (n=24), linked, N-acetylglucosamine substituted (rxn10309_c0), EC 2.7.8.-
   24 UDP-N-acetylglucosamine + Stearoyllipoteichoic acid (n=24), linked, unsubstituted <=> 24 UDP + Stearoyllipoteichoic acid (n=24), linked, N-acetyl-D-glucosamine  (cytosol)
   Genes: PMOB_RS08545

175. Dihydrolipoamide:NAD+ oxidoreductase (rxn01241_c0), EC 1.8.1.4
   NAD + Dihydrolipoamide <=> NADH + H+ + Lipoamide  (cytosol)
   Genes: PMOB_RS04335

176. isohexadecanoyl-lipoteichoic acid synthesis (n=24), linked, N-acetylglucosamine substituted (rxn10315_c0), EC 2.7.8.-
   24 UDP-N-acetylglucosamine + Isohexadecanoyllipoteichoic acid (n=24), linked, unsubstituted <=> 24 UDP + Isohexadecanoyllipoteichoic acid (n=24), linked, N-acetyl-D-glucosamine  (cytosol)
   Genes: PMOB_RS08545

177. 6-phospho-beta-D-glucosyl-(1->4)-D-glucose 6-phosphoglucohydrolase (rxn00608_c0), EC 3.2.1.86
   H2O + cellobiose 6-phoshate => D-Glucose + D-glucose-6-phosphate  (cytosol)
   Genes: PMOB_RS04185

178. 1,4-alpha-glucan-branching enzyme (rxn05740_c0)
   Phosphate + Glycogen <=> Glucose-1-phosphate + glycogen(n-1)  (cytosol)
   Genes: PMOB_RS09635

179. rxn04133 (rxn04133_c0)
   H2O + 5-Hydroxyisourate => CO2 + H+ + Allantoin  (cytosol)

180. Acetamide amidohydrolase (rxn00231_c0), EC 3.5.1.4
   H2O + Acetamide => NH3 + Acetate  (cytosol)
   Genes: PMOB_RS08460 and PMOB_RS07645

181. 8-methyl-nonanoyl-ACP:malonyl-[acyl-carrier-protein] C-acyltransferase (decarboxylating) (rxn05421_c0), EC 2.3.1.0
   Malonyl-acyl-carrierprotein- + 8-methyl-nonanoyl-ACP => CO2 + ACP + 10-methyl-3-oxo-undecanoyl-ACP  (cytosol)
   Genes: PMOB_RS02660 and PMOB_RS05365

182. 10-methyl-3-oxo-undecanoyl-ACP:NADP+ oxidoreductase (rxn05422_c0), EC 1.1.1.0
   NADPH + H+ + 10-methyl-3-oxo-undecanoyl-ACP <=> NADP + 10-methyl-3-hydroxy-undecanoyl-ACP  (cytosol)
   Genes: PMOB_RS03770 and PMOB_RS05340 and PMOB_RS02655

183. hydrogen peroxide reductase (thioredoxin) (rxn09296_c0), EC 1.11.1.-
   H2O2 + trdrd => 2 H2O + trdox  (cytosol)
   Genes: PMOB_RS06520 and PMOB_RS05725

184. myristoyl-lipoteichoic acid synthesis (n=24), linked, N-acetylglucosamine substituted (rxn10308_c0), EC 2.7.8.-
   24 UDP-N-acetylglucosamine + Myristoyllipoteichoic acid (n=24), linked, unsubstituted <=> 24 UDP + Myristoyllipoteichoic acid (n=24), linked, N-acetyl-D-glucosamine  (cytosol)
   Genes: PMOB_RS08545

185. Cystathionine L-homocysteine-lyase (deaminating) (rxn00950_c0), EC 4.4.1.8
   H2O + Cystathionine => NH3 + Pyruvate + Homocysteine  (cytosol)
   Genes: PMOB_RS09035

186. isotetradecanoyl-lipoteichoic acid synthesis (n=24), linked, N-acetylglucosamine substituted (rxn10312_c0), EC 2.7.8.-
   24 UDP-N-acetylglucosamine + Isotetradecanoyllipoteichoic acid (n=24), linked, unsubstituted <=> 24 UDP + Isotetradecanoyllipoteichoic acid (n=24), linked, N-acetyl-D-glucosamine  (cytosol)
   Genes: PMOB_RS08545

187. 10-methyl-undecanoyl-ACP:malonyl-[acyl-carrier-protein] C-acyltransferase (decarboxylating) (rxn05425_c0), EC 2.3.1.0
   Malonyl-acyl-carrierprotein- + 10-methyl-undecanoyl-ACP => CO2 + ACP + 12-methyl-3-oxo-tridecanoyl-ACP  (cytosol)
   Genes: PMOB_RS02660 and PMOB_RS05365

188. 12-methyl-3-oxo-tridecanoyl-ACP:NADP+ oxidoreductase (rxn05426_c0), EC 1.1.1.0
   NADPH + H+ + 12-methyl-3-oxo-tridecanoyl-ACP <=> NADP + 12-methyl-3-hydroxy-tridecanoyl-ACP  (cytosol)
   Genes: PMOB_RS03770 and PMOB_RS05340 and PMOB_RS02655

189. 4-amino-5-hydroxymethyl-2-methylpyrimidine synthetase (rxn09997_c0)
   H2O + AIR => 0.5 O2 + Phosphate + H+ + Glycolaldehyde + Toxopyrimidine  (cytosol)

190. Ethanolamine:oxygen oxidoreductase (deaminating) (rxn01072_c0), EC 1.4.3.8
   NH3 + H2O2 + Glycolaldehyde => H2O + O2 + Aminoethanol  (cytosol)

191. Nucleoside triphosphatase (rxn13139_c0)
   3 Phosphate + 3 H+ + Guanosine => 3 H2O + GTP  (cytosol)

192. 2-octaprenyl-6-methoxyphenol hydroxylase (rxn12224_c0)
   O2 + 2-Octaprenyl-6-methoxyphenol => H2O + 2-Octaprenyl-6-methoxy-1,4-benzoquinone  (cytosol)

193. S-Adenosyl-L-methionine hydrolase (rxn00125_c0), EC 3.3.1.2
   H+ + 5-Methylthioadenosine + L-Homoserine => H2O + S-Adenosyl-L-methionine  (cytosol)

194. sulphite reductase (rxn05902_c0), EC 1.8.7.1
   6 H+ + Sulfite + 3 Reducedferredoxin => 3 H2O + H2S + 3 Oxidizedferredoxin  (cytosol)

195. rxn12008 (rxn12008_c0), EC 2.5.1.-
   Isopentenyldiphosphate + all-trans-Heptaprenyl diphosphate => PPi + H+ + Farnesylfarnesylgeraniol  (cytosol)

196. 2-octaprenylphenol hydroxylase (rxn12225_c0)
   O2 + 2 2-Octaprenylphenol => 2 2-Octaprenyl-6-hydroxyphenol  (cytosol)

197. 4-hydroxy-benzyl-alcohol dehydrogenase (rxn12239_c0)
   NAD + 4-Hydroxy-benzylalcohol => NADH + H+ + p-Hydroxybenzaldehyde  (cytosol)

198. alpha-D-Glucose-1-phosphate:alpha-D-glucose-1-phosphate 4-alpha-D-glucosyltransferase (dephosphorylating) (rxn00703_c0), EC 2.4.1.139
   2 Phosphate + Maltose => H2O + 2 Glucose-1-phosphate  (cytosol)

199. menaquinone biosynthesis protein-related (rxn04675_c0), EC 2.5.1.64, 4.1.1.71, 4.1.3.-
   2-Oxoglutarate + H+ + Isochorismate => CO2 + Pyruvate + SHCHC  (cytosol)